The Consensus Genome-Scale Metabolic Model of Yeast (hongzhonglu/digital_cell_course): Transport [c, g]
Organism: Saccharomyces cerevisiae S288C
13 reactions and 1 gene.

- GDP-alpha-D-mannose [cytoplasm] + GMP [Golgi] → GDP-alpha-D-mannose [Golgi] + GMP [cytoplasm]. GDP-mannose antiport, encoded by VRG4 [YGL225W]. PMID 9395539.
- GDP-alpha-D-mannose [cytoplasm] ⇌ GDP-alpha-D-mannose [Golgi]. GDP-alpha-D-mannose transport, encoded by VRG4 [YGL225W].
- GDP [Golgi] ⇌ GDP [cytoplasm]. GDP transport, no gene assigned.
- H+ [cytoplasm] ⇌ H+ [Golgi]. H+ diffusion, no gene assigned.
- H2O [cytoplasm] ⇌ H2O [Golgi]. water diffusion, no gene assigned.
- ceramide backbone [Golgi] → ceramide backbone [cytoplasm]. ceramide transport, no gene assigned. pseudo-reaction part of the SLIMEr formalism (PR #112); units in mg/gDWh
- inositol phosphomannosylinositol phosphoceramide backbone [Golgi] → inositol phosphomannosylinositol phosphoceramide backbone [cytoplasm]. inositol phosphomannosylinositol phosphoceramide transport, no gene assigned. pseudo-reaction part of the SLIMEr formalism (PR #112); units in mg/gDWh
- inositol-P-ceramide backbone [Golgi] → inositol-P-ceramide backbone [cytoplasm]. inositol-P-ceramide transport, no gene assigned. pseudo-reaction part of the SLIMEr formalism (PR #112); units in mg/gDWh
- mannosylinositol phosphorylceramide backbone [Golgi] → mannosylinositol phosphorylceramide backbone [cytoplasm]. mannosylinositol phosphorylceramide transport, no gene assigned. pseudo-reaction part of the SLIMEr formalism (PR #112); units in mg/gDWh
- phosphate [cytoplasm] ⇌ phosphate [Golgi]. phosphate transport, no gene assigned. added after Gapfilling (PR #185); rhea:32823; unknown transporter
- UDP [cytoplasm] ⇌ UDP [Golgi]. UDP transport, no gene assigned. added after Gapfilling (PR #185); unknown transporter
- UMP [cytoplasm] ⇌ UMP [Golgi]. UMP transport, no gene assigned. added after Gapfilling (PR #185); rhea:27926; unknown transporter
- UDP-N-acetyl-alpha-D-glucosamine [cytoplasm] ⇌ UDP-N-acetyl-alpha-D-glucosamine [Golgi]. UDP-N-acetyl-alpha-D-glucosamine transport, no gene assigned. added after Gapfilling (PR #185); seed:rxn09342; unknown transporter